1321820.5 (emmamglass/ProbioticsAndWomensHealth): genome-scale metabolic model of Gemella bergeri ATCC 700627
File 1321820.5.sbml in the GitHub repository emmamglass/ProbioticsAndWomensHealth.

The model has 836 reactions, 935 metabolites and 497 genes. Metabolites by compartment: cytosol 885, extracellular 50.
The model file names no subsystems; reactions are grouped by the subsystem or pathway that their identifiers have in BiGG, VMH, KEGG or MetaCyc, so a group may be only a fragment of its pathway.

Subsystems (reactions, genes):
- Reactions with no subsystem: 80, 66
- Purine metabolism: 65, 63
- Pyrimidine metabolism: 58, 39
- Exchange and demand reactions: 51, 0
- Transport: 42, 0
- Glycolysis / Gluconeogenesis: 28, 34
- Cysteine and methionine metabolism: 20, 22
- Metabolism of xenobiotics by cytochrome P450: 20, 2
- Pentose phosphate pathway: 17, 19
- Phenylalanine metabolism: 17, 18
- Arginine and proline metabolism: 16, 23
- Glycine, serine and threonine metabolism: 16, 18
- Amino sugar and nucleotide sugar metabolism: 15, 15
- Fatty acid biosynthesis: 15, 4
- Nicotinate and nicotinamide metabolism: 14, 16
- Alanine, aspartate and glutamate metabolism: 12, 13
- One carbon pool by folate: 12, 8
- Porphyrin and chlorophyll metabolism: 12, 15
- Chlorocyclohexane and chlorobenzene degradation: 11, 5
- Terpenoid backbone biosynthesis: 11, 8
- Glycerophospholipid metabolism: 11, 9
- Folate biosynthesis: 10, 7
- Pyruvate metabolism: 9, 16
- Thiamine metabolism: 9, 10
- Valine, leucine and isoleucine degradation: 9, 6
- Pantothenate and CoA biosynthesis: 9, 8
- Phenylalanine, tyrosine and tryptophan biosynthesis: 9, 8
- Lysine biosynthesis: 8, 6
- Fructose and mannose metabolism: 8, 14
- Fatty acid elongation: 8, 2
- Glycerolipid metabolism: 8, 10
- Drug metabolism - other enzymes: 8, 8
- Ubiquinone and other terpenoid-quinone biosynthesis: 8, 7
- Peptidoglycan biosynthesis: 7, 7
- Selenocompound metabolism: 7, 19
- Methane metabolism: 7, 9
- Benzoate degradation: 7, 8
- Chloroalkane and chloroalkene degradation: 7, 6
- Limonene and pinene degradation: 6, 4
- Galactose metabolism: 6, 3
- Glutathione metabolism: 5, 5
- Starch and sucrose metabolism: 5, 8
- Riboflavin metabolism: 4, 8
- Propanoate metabolism: 4, 5
- Fatty Acid Degradation: 4, 6
- Tryptophan metabolism: 4, 6
- Butanoate metabolism: 4, 6
- Drug metabolism - cytochrome P450: 4, 2
- Pentose and glucuronate interconversions: 4, 4
- Nitrogen metabolism: 4, 6
- Sulfur metabolism: 3, 7
- Aminobenzoate degradation: 3, 6
- Tyrosine metabolism: 3, 4
- D-Glutamine and D-glutamate metabolism: 3, 5
- D-Alanine metabolism: 3, 4
- Glyoxylate and dicarboxylate metabolism: 3, 5
- Vitamin B6 metabolism: 3, 2
- Phosphonate and phosphinate metabolism: 3, 3
- Nitrotoluene degradation: 3, 1
- Fluorobenzoate degradation: 2, 1
- Toluene degradation: 2, 1
- Aminoacyl-tRNA biosynthesis: 2, 3
- Taurine and hypotaurine metabolism: 2, 3
- beta-Alanine metabolism: 2, 2
- Butirosin and neomycin biosynthesis: 2, 2
- Arachidonic acid metabolism: 2, 1
- Styrene degradation: 2, 5
- Carbon fixation in photosynthetic organisms: 2, 2
- Xylene degradation: 2, 1
- Naphthalene degradation: 2, 3
- Ascorbate and aldarate metabolism: 2, 2
- Inositol phosphate metabolism: 2, 2
- Lipoic acid metabolism: 2, 2
- capsaicin biosynthesis: 2, 0
- Glycosphingolipid biosynthesis - ganglio series: 1, 1
- Valine, leucine and isoleucine biosynthesis: 1, 1
- unsaturated, even numbered fatty acid beta-oxidation: 1, 1
- pyruvate fermentation to acetate and lactate I: 1, 8
- molybdenum cofactor biosynthesis: 1, 2
- glycerol degradation V: 1, 1
- superpathway of cytosolic glycolysis (plants), pyruvate dehydrogenase and TCA cycle: 1, 2
- base-degraded thiamine salvage: 1, 1
- Biosynthesis of unsaturated fatty acids: 1, 2
- Retinol metabolism: 1, 1
- Streptomycin biosynthesis: 1, 1
- Phenylpropanoid biosynthesis: 1, 1
- Clavulanic acid biosynthesis: 1, 1
- Caprolactam degradation: 1, 2
- Biosynthesis of ansamycins: 1, 1
- Synthesis and degradation of ketone bodies: 1, 1
- Penicillin and cephalosporin biosynthesis: 1, 2
- Citrate cycle (TCA cycle): 1, 2
- Histidine metabolism: 1, 1
- superpathway of seleno-compound metabolism: 1, 1
- Ether lipid metabolism: 1, 1
- nitrite-dependent anaerobic methane oxidation: 1, 0
- poly(ribitol phosphate) wall teichoic acid biosynthesis I (B. subtilis): 1, 0
- Bisphenol degradation: 1, 0
- 4-aminophenol degradation: 1, 0
- suberin monomers biosynthesis: 1, 0
- orthanilate degradation: 1, 0
- toluene degradation IV (aerobic) (via catechol): 1, 0
- nitrate reduction V (assimilatory): 1, 0
- iron reduction and absorption: 1, 0
- L-lysine degradation XI (mammalian): 1, 0
- L-lysine degradation VI: 1, 0
- nitrate reduction II (assimilatory): 1, 0
- nitrogen fixation II (flavodoxin): 1, 0
- enterobacterial common antigen biosynthesis: 1, 0
- L-leucine degradation I: 1, 0
- rubber biosynthesis: 1, 0
- L-isoleucine biosynthesis V: 1, 0
- 2-amino-3-carboxymuconate semialdehyde degradation to glutaryl-CoA: 1, 0
- L-lysine biosynthesis I: 1, 0
- nitrate reduction I (denitrification): 1, 0
- hydrogen production I: 1, 0
- glycolate degradation II: 1, 0
- 1,3-propanediol biosynthesis (engineered): 1, 0

Biomass reaction Biomass Reaction: 0.4 Protein biosynthesis + 0.15 RNA transcription + 0.05 DNA replication + 0.05 Lipid + 0.2 Cell Wall polymer + 0.2 Cofactor Pool + 20 H2O + 20 ATP => Biomass + 20 ADP + 20 Phosphate